Cardiolipin Biosynthesis CL(18:1(9Z)/22:5(4Z,7Z,10Z,13Z,16Z)/18:1(9Z)/20:5(5Z,8Z,11Z,14Z,17Z)) (SMP0293418)

Organism: Mus musculus
Category: Metabolite Pathway / Metabolic

Reactions among these elements:
1. Dihydroxyacetone phosphate + NADH => Glycerol 3-phosphate + NAD; enzyme: Glycerol-3-phosphate dehydrogenase [NAD(+)], cytoplasmic (Gpd1)
2. Oleoyl-CoA + Glycerol 3-phosphate => Coenzyme A + LysoPA(18:1(9Z)/0:0); enzyme: Glycerol-3-phosphate acyltransferase (Gpam), glycerol-3-phosphate acyltransferase
3. LysoPA(18:1(9Z)/0:0) + Osbondoyl-CoA => PA(18:1(9Z)/22:5(4Z,7Z,10Z,13Z,16Z)) + Coenzyme A; enzyme: 1-Acyl-sn-glycerol-3-phosphate acyltransferase epsilon (Agpat5)
4. Cytidine triphosphate + PA(18:1(9Z)/22:5(4Z,7Z,10Z,13Z,16Z)) => Pyrophosphate + CDP-DG(18:1(9Z)/22:5(4Z,7Z,10Z,13Z,16Z)); enzyme: Phosphatidate cytidylyltransferase 2 (Cds2)
5. CDP-DG(18:1(9Z)/22:5(4Z,7Z,10Z,13Z,16Z)) + Glycerol 3-phosphate => PGP(18:1(9Z)/22:5(4Z,7Z,10Z,13Z,16Z)) + Cytidine monophosphate; enzyme: CDP-diacylglycerol--glycerol-3-phosphate 3-phosphatidyltransferase, mitochondrial (Pgs1)

Proteins:
Glycerol-3-phosphate dehydrogenase [NAD(+)], cytoplasmic (Gpd1, P13707); Glycerol-3-phosphate dehydrogenase [NAD(+)], cytoplasmic (Gpd1, Q5DTS5); 1-Acyl-sn-glycerol-3-phosphate acyltransferase epsilon (Agpat5, Q9D1E8); 1-acyl-sn-glycerol-3-phosphate acyltransferase epsilon (Agpat5, Q8CGN6); Phosphatidate cytidylyltransferase 2 (Cds2, Q99L43); Phosphatidate cytidylyltransferase 2 (Cds2, Q6NSU1); CDP-diacylglycerol--glycerol-3-phosphate 3-phosphatidyltransferase, mitochondrial (Pgs1, Q8BHF7); CDP-diacylglycerol--glycerol-3-phosphate 3-phosphatidyltransferase, mitochondrial (Pgs1, Q8R4R7); Phosphatidylglycerophosphatase and protein-tyrosine phosphatase 1 (Ptpmt1, Q66GT5); Phosphatidylglycerophosphatase and protein-tyrosine phosphatase 1 (Ptpmt1, Q9D622); Glycerol-3-phosphate acyltransferase; Cardiolipin synthase

Genes in the diagram:
Gpam, Crls1

Metabolites:
CDP-DG(18:1(9Z)/20:5(5Z,8Z,11Z,14Z,17Z)); CDP-DG(18:1(9Z)/22:5(4Z,7Z,10Z,13Z,16Z)); Coenzyme A; Cytidine monophosphate; Cytidine triphosphate; Dihydroxyacetone phosphate; Glycerol 3-phosphate; Hydrogen Ion; LysoPA(18:1(9Z)/0:0); NAD; NADH; Oleoyl-CoA; Osbondoyl-CoA; PA(18:1(9Z)/22:5(4Z,7Z,10Z,13Z,16Z)); PG(16:0/16:0); PGP(18:1(9Z)/22:5(4Z,7Z,10Z,13Z,16Z)); Phosphate; Pyrophosphate; Water

Summary:
Cardiolipin (CL) is an important component of the inner mitochondrial membrane where it constitutes about 20% of the total lipid composition. It is essential for the optimal function of numerous enzymes that are involved in mitochondrial energy metabolism (Wikipedia). Cardiolipin biosynthesis occurs mainly in the mitochondria, but there also exists an alternative synthesis route for CDP-diacylglycerol that takes place in the endoplasmic reticulum. This second route may supplement this pathway. All membrane-localized enzymes are coloured dark green in the image. First, dihydroxyacetone phosphate (or glycerone phosphate) from glycolysis is used by the cytosolic enzyme glycerol-3-phosphate dehydrogenase [NAD(+)] to synthesize sn-glycerol 3-phosphate. Second, the mitochondrial outer membrane enzyme glycerol-3-phosphate acyltransferase esterifies an acyl-group to the sn-1 position of sn-glycerol 3-phosphate to form 1-acyl-sn-glycerol 3-phosphate (lysophosphatidic acid or LPA). Third, the enzyme 1-acyl-sn-glycerol-3-phosphate acyltransferase converts LPA into phosphatidic acid (PA or 1,2-diacyl-sn-glycerol 3-phosphate) by esterifying an acyl-group to the sn-2 position of the glycerol backbone. PA is then transferred to the inner mitochondrial membrane to continue cardiolipin synthesis. Fourth, magnesium-dependent phosphatidate cytidylyltransferase catalyzes the conversion of PA into CDP-diacylglycerol. Fifth, CDP-diacylglycerol--glycerol-3-phosphate 3-phosphatidyltransferase synthesizes phosphatidylglycerophosphate (PGP). Sixth, phosphatidylglycerophosphatase and protein-tyrosine phosphatase dephosphorylates PGP to form phosphatidylglycerol (PG). Last, cardiolipin synthase catalyzes the synthesis of cardiolipin by transferring a phosphatidyl group from a second CDP-diacylglycerol to PG. It requires a divalent metal cation cofactor.

References:
PMID 3027100, PMID 3755721, PMID 3015943, PMID 1721057, PMID 16682971, PMID 16141072